A KEGG organism pathway
Organism: Cellulomonas sp. C5510 (Prokaryotes > Bacteria > Actinomycetota > Cellulomonas) (part 5 of 6)
The steps and any description are KEGG's general ones. This genome's genes are matched to them by orthology.

[Further reactions]
Deoxyguanosine <=> Guanine. Deoxyguanosine + Orthophosphate <=> Guanine + 2-Deoxy-D-ribose 1-phosphate (R01969, EC 2.4.2.1). Catalysed by purine-nucleoside phosphorylase: K5O09_04510; purine-nucleoside phosphorylase: deoD.
GTP <=> dGTP. GTP + Formate <=> dGTP + CO2 + H2O (R11633, EC 1.1.98.6). Catalysed by ribonucleoside-triphosphate reductase (formate): nrdD (K5O09_00215).
Tetrahydrofolate <=> 10-Formyltetrahydrofolate. 10-Formyltetrahydrofolate + H2O <=> Formate + Tetrahydrofolate (R00944, EC 3.5.1.10). Catalysed by formyltetrahydrofolate deformylase: purU (K5O09_14340).
Folinic acid <=> 5,10-Methenyltetrahydrofolate. ATP + Folinic acid + H+ <=> ADP + Orthophosphate + 5,10-Methenyltetrahydrofolate (R02301, EC 6.3.3.2). Catalysed by 5-formyltetrahydrofolate cyclo-ligase: K5O09_03590.
Tetrahydrofolate <=> 10-Formyltetrahydrofolate. L-Methionyl-tRNA + 10-Formyltetrahydrofolate <=> Tetrahydrofolate + N-Formylmethionyl-tRNA (R03940, EC 2.1.2.9). Catalysed by methionyl-tRNA formyltransferase: fmt (K5O09_10000).
Tetrahydrofolate <=> 5,10-Methenyltetrahydrofolate. 5'-Phosphoribosylglycinamide + 5,10-Methenyltetrahydrofolate + H2O <=> 5'-Phosphoribosyl-N-formylglycinamide + Tetrahydrofolate (R04326, EC 2.1.2.2). Catalysed by phosphoribosylglycinamide formyltransferase 1: purN.
L-Methionine <=> Methanethiol. O-Acetyl-L-homoserine + Methanethiol <=> L-Methionine + Acetate (R00651, EC 2.5.1.49). Catalysed by O-acetylhomoserine (thiol)-lyase: K5O09_02240, K5O09_06470.
Thiosulfate <=> Sulfite. Thiosulfate + Cyanide ion <=> Sulfite + Thiocyanate (R01931, EC 2.8.1.1). Catalysed by thiosulfate/3-mercaptopyruvate sulfurtransferase: K5O09_15115.
Adenylyl sulfate <=> P1,P4-Bis(5'-adenosyl)tetraphosphate. Adenylyl sulfate + ATP <=> Sulfate + P1,P4-Bis(5'-adenosyl)tetraphosphate (R01618, EC 2.7.7.53). Catalysed by ATP adenylyltransferase: K5O09_10360.
Adenosine <=> Adenine. Adenosine + Orthophosphate <=> Adenine + alpha-D-Ribose 1-phosphate (R01561, EC 2.4.2.1). Catalysed by purine-nucleoside phosphorylase: K5O09_04510; purine-nucleoside phosphorylase: deoD; purine-nucleoside/S-methyl-5'-thioadenosine phosphorylase / adenosine deaminase: pgeF.
AMP <=> Adenine. AMP + Diphosphate <=> Adenine + 5-Phospho-alpha-D-ribose 1-diphosphate (R00190, EC 2.4.2.7). Catalysed by adenine phosphoribosyltransferase: K5O09_10280.
P1,P4-Bis(5'-adenosyl)tetraphosphate <=> ADP. ADP + ATP <=> Orthophosphate + P1,P4-Bis(5'-adenosyl)tetraphosphate (R00126, EC 2.7.7.53). Catalysed by ATP adenylyltransferase: K5O09_10360.
3',5'-Cyclic AMP <=> AMP. 3',5'-Cyclic AMP + H2O <=> AMP (R00191, EC 3.1.4.53). Catalysed by 3',5'-cyclic-AMP phosphodiesterase: K5O09_09890.
dATP <=> dADP. dATP + Pyruvate <=> dADP + Phosphoenolpyruvate (R01138, EC 2.7.1.40). Catalysed by pyruvate kinase: pyk.
dADP <=> dAMP. ATP + dAMP <=> ADP + dADP (R01547, EC 2.7.4.3). Catalysed by adenylate kinase: K5O09_14820.
dAMP <=> Deoxyadenosine. dAMP + H2O <=> Deoxyadenosine + Orthophosphate (R02088, EC 3.1.3.5). Catalysed by 5'-nucleotidase: K5O09_16195; 5'/3'-nucleotidase: K5O09_15685.
Deoxyadenosine <=> Deoxyinosine. Deoxyadenosine + H2O <=> Deoxyinosine + Ammonia (R02556, EC 3.5.4.4). Catalysed by adenosine deaminase: K5O09_02145, K5O09_04490.
Deoxyadenosine <=> Adenine. Deoxyadenosine + Orthophosphate <=> Adenine + 2-Deoxy-D-ribose 1-phosphate (R02557, EC 2.4.2.1). Catalysed by purine-nucleoside phosphorylase: K5O09_04510; purine-nucleoside phosphorylase: deoD.
ATP <=> dATP. ATP + Formate <=> dATP + CO2 + H2O (R11634, EC 1.1.98.6). Catalysed by ribonucleoside-triphosphate reductase (formate): nrdD.
Methanesulfonic acid <=> Sulfite. Methanesulfonic acid + Reduced FMN + Oxygen <=> FMN + Sulfite + H2O + Formaldehyde (R10206, EC 1.14.14.34, 1.14.14.5). Catalysed by FMN reductase: K5O09_15780.
Dimethyl sulfide <=> Dimethyl sulfoxide. Dimethyl sulfide + Menaquinone + H2O <=> Dimethyl sulfoxide + Menaquinol (R09501, EC 1.8.5.3). Catalysed by dimethyl sulfoxide reductase iron-sulfur subunit: K5O09_13850; anaerobic dimethyl sulfoxide reductase subunit A: K5O09_13855.
1-(5'-Phosphoribosyl)-5-amino-4-imidazolecarboxamide <=> 5-Amino-4-imidazolecarboxyamide. 1-(5'-Phosphoribosyl)-5-amino-4-imidazolecarboxamide + Diphosphate <=> 5-Amino-4-imidazolecarboxyamide + 5-Phospho-alpha-D-ribose 1-diphosphate (R04378, EC 2.4.2.7). Catalysed by adenine phosphoribosyltransferase: K5O09_10280.
Hypoxanthine <=> Adenine. Adenine + H2O <=> Hypoxanthine + Ammonia (R01244, EC 3.5.4.2). Catalysed by adenine deaminase: add (K5O09_12520).
Hypoxanthine <=> Deoxyinosine. Deoxyinosine + Orthophosphate <=> Hypoxanthine + 2-Deoxy-D-ribose 1-phosphate (R02748, EC 2.4.2.1). Catalysed by purine-nucleoside phosphorylase: K5O09_04510; purine-nucleoside phosphorylase: deoD.
IMP <=> Hypoxanthine. IMP + Diphosphate <=> Hypoxanthine + 5-Phospho-alpha-D-ribose 1-diphosphate (R01132, EC 2.4.2.8). Catalysed by hypoxanthine phosphoribosyltransferase: hpt.
IMP <=> GMP. IMP + Ammonia + NADP+ <=> GMP + NADPH + H+ (R01134, EC 1.7.1.7). Catalysed by GMP reductase: K5O09_10755.
Dimethylallyl diphosphate <=> tRNA containing 6-isopentenyladenosine. Dimethylallyl diphosphate + tRNA adenine <=> Diphosphate + tRNA containing 6-isopentenyladenosine (R01122, EC 2.5.1.75). Catalysed by tRNA dimethylallyltransferase: miaA (K5O09_11540).
3-Methyl-2-oxobutanoic acid <=> [Dihydrolipoyllysine-residue (2-methylpropanoyl)transferase] S-(2-methylpropanoyl)dihydrolipoyllysine. 3-Methyl-2-oxobutanoic acid + Enzyme N6-(lipoyl)lysine <=> [Dihydrolipoyllysine-residue (2-methylpropanoyl)transferase] S-(2-methylpropanoyl)dihydrolipoyllysine + CO2 (R01701, EC 1.2.4.4). Catalysed by 2-oxoisovalerate dehydrogenase E1 component subunit alpha: pdhA; 2-oxoisovalerate dehydrogenase E1 component subunit beta: K5O09_17810.
2-Oxobutanoate <=> Propanoyl-CoA. 2-Oxobutanoate + CoA <=> Propanoyl-CoA + Formate (R06987, EC 2.3.1.54). Catalysed by formate C-acetyltransferase: pflB.
2-Oxobutanoate <=> 2-(alpha-Hydroxypropyl)thiamine diphosphate. 2-Oxobutanoate + Thiamin diphosphate <=> 2-(alpha-Hydroxypropyl)thiamine diphosphate + CO2 (R10996, EC 1.2.4.4). Catalysed by 2-oxoisovalerate dehydrogenase E1 component subunit alpha: pdhA; 2-oxoisovalerate dehydrogenase E1 component subunit beta: K5O09_17810.
2-(alpha-Hydroxypropyl)thiamine diphosphate <=> Enzyme N6-(S-propyldihydrolipoyl)lysine. 2-(alpha-Hydroxypropyl)thiamine diphosphate + Enzyme N6-(lipoyl)lysine <=> Enzyme N6-(S-propyldihydrolipoyl)lysine + Thiamin diphosphate (R10997, EC 1.2.4.4). Catalysed by 2-oxoisovalerate dehydrogenase E1 component subunit alpha: pdhA; 2-oxoisovalerate dehydrogenase E1 component subunit beta: K5O09_17810.
(S)-3-Methyl-2-oxopentanoic acid <=> [Dihydrolipoyllysine-residue (2-methylpropanoyl)transferase] S-(2-methylbutanoyl)dihydrolipoyllysine. (S)-3-Methyl-2-oxopentanoic acid + Enzyme N6-(lipoyl)lysine <=> [Dihydrolipoyllysine-residue (2-methylpropanoyl)transferase] S-(2-methylbutanoyl)dihydrolipoyllysine + CO2 (R04225, EC 1.2.4.4). Catalysed by 2-oxoisovalerate dehydrogenase E1 component subunit alpha: pdhA; 2-oxoisovalerate dehydrogenase E1 component subunit beta: K5O09_17810.
(S)-2-Methylbutanoyl-CoA <=> [Dihydrolipoyllysine-residue (2-methylpropanoyl)transferase] S-(2-methylbutanoyl)dihydrolipoyllysine. (S)-2-Methylbutanoyl-CoA + Enzyme N6-(dihydrolipoyl)lysine <=> CoA + [Dihydrolipoyllysine-residue (2-methylpropanoyl)transferase] S-(2-methylbutanoyl)dihydrolipoyllysine (R03174, EC 2.3.1.168). Catalysed by 2-oxoisovalerate dehydrogenase E2 component (dihydrolipoyl transacylase): K5O09_17805.
alpha-D-Glucose <=> D-Fructose (R00878, EC 5.3.1.5). Catalysed by xylose isomerase: xylA (K5O09_02355).
D-Fructose <=> D-Fructose 6-phosphate. ATP + D-Fructose <=> ADP + D-Fructose 6-phosphate (R00760, EC 2.7.1.4). Catalysed by fructokinase: K5O09_04200.
D-Fructose 1-phosphate <=> Glycerone phosphate. D-Fructose 1-phosphate <=> Glycerone phosphate + D-Glyceraldehyde (R02568, EC 4.1.2.13). Catalysed by fructose-bisphosphate aldolase, class II: fbaA, K5O09_18120.
D-Fructose 1-phosphate <=> D-Fructose 1,6-bisphosphate. ATP + D-Fructose 1-phosphate <=> ADP + D-Fructose 1,6-bisphosphate (R13203, EC 2.7.1.56). Catalysed by 1-phosphofructokinase: K5O09_14595.
D-Fructose <=> D-Fructose 1-phosphate. Protein N(pi)-phospho-L-histidine + D-Fructose <=> Protein histidine + D-Fructose 1-phosphate (R03232, EC 2.7.1.202). Catalysed by fructose PTS system EIIA component: K5O09_04570; fructose PTS system EIIBC or EIIC component: K5O09_04560.
beta-D-Glucose <=> beta-D-Glucose 6-phosphate. ATP + beta-D-Glucose <=> ADP + beta-D-Glucose 6-phosphate (R01600, EC 2.7.1.2). Catalysed by glucokinase: K5O09_08545.
beta-D-Glucose <=> beta-D-Glucose 6-phosphate. Polyphosphate + beta-D-Glucose <=> Polyphosphate + beta-D-Glucose 6-phosphate (R02187, EC 2.7.1.63). Catalysed by polyphosphate glucokinase: K5O09_07550, K5O09_14770.
alpha-D-Glucose <=> Dextrin. Dextrin + H2O <=> D-Glucose + Dextrin (R01791, EC 3.2.1.10). Catalysed by oligo-1,6-glucosidase: K5O09_05220.
alpha-D-Glucose 6-phosphate <=> alpha-D-Glucose. Protein N(pi)-phospho-L-histidine + D-Glucose <=> Protein histidine + alpha-D-Glucose 6-phosphate (R02738, EC 2.7.1.199). Catalysed by sugar PTS system EIIA component: K5O09_05435.
CTP <=> CMP. CTP + H2O <=> CMP + Diphosphate (R00515, EC 3.6.1.-). Catalysed by nucleoside triphosphate pyrophosphatase: K5O09_04590.
CMP <=> Cytidine. CMP + H2O <=> Cytidine + Orthophosphate (R00511, EC 3.1.3.5). Catalysed by 5'-nucleotidase: K5O09_16195; 5'/3'-nucleotidase: K5O09_15685.
Cytidine <=> Uridine. Cytidine + H2O <=> Uridine + Ammonia (R01878, EC 3.5.4.5). Catalysed by cytidine deaminase: K5O09_04470.
CDP <=> CMP. ATP + CMP <=> ADP + CDP (R00512, EC 2.7.4.25). Catalysed by CMP/dCMP kinase: cmk (K5O09_09365).
dCTP <=> dUTP. dCTP + H2O <=> dUTP + Ammonia (R02325, EC 3.5.4.13). Catalysed by dCTP deaminase: dcd (K5O09_17720).
dUTP <=> UTP. UTP + Formate <=> dUTP + CO2 + H2O (R11635, EC 1.1.98.6). Catalysed by ribonucleoside-triphosphate reductase (formate): nrdD.
CTP <=> dCTP. CTP + Formate <=> dCTP + CO2 + H2O (R11636, EC 1.1.98.6). Catalysed by ribonucleoside-triphosphate reductase (formate): nrdD.
L-Serine <=> Dehydroalanine. L-Serine <=> Dehydroalanine + H2O (R00590, EC 4.3.1.17). Catalysed by L-serine dehydratase: K5O09_16845.
L-Serine <=> L-Cysteine. L-Serine + Hydrogen sulfide <=> L-Cysteine + H2O (R00891, EC 4.2.1.22). Catalysed by cystathionine beta-synthase: K5O09_04070.
L-Serine <=> 5,10-Methylenetetrahydromethanopterin. L-Serine + 5,6,7,8-Tetrahydromethanopterin <=> 5,10-Methylenetetrahydromethanopterin + Glycine + H2O (R09099, EC 2.1.2.1). Catalysed by glycine hydroxymethyltransferase: K5O09_14325.
Chitobiose <=> N-Acetyl-D-glucosamine. Chitobiose + H2O <=> 2 N-Acetyl-D-glucosamine (R00022, EC 3.2.1.52). Catalysed by hexosaminidase: K5O09_03630.
Uroporphyrinogen I <=> Coproporphyrinogen I. Uroporphyrinogen I <=> Coproporphyrinogen I + 4 CO2 (R04972, EC 4.1.1.37). Catalysed by uroporphyrinogen decarboxylase: hemE.
Heme <=> Heme O. Heme + H2O + trans,trans-Farnesyl diphosphate <=> Heme O + Diphosphate (R07411, EC 2.5.1.141). Catalysed by heme o synthase: K5O09_09330.
Heme O <=> Heme A. Heme O + H2O + 2 Acceptor <=> Heme A + 2 Reduced acceptor (R07412, EC 1.17.99.9). Catalysed by heme a synthase: K5O09_10995.
Heme <=> Biliverdin. Heme + 6 Reduced ferredoxin + 3 Oxygen + 6 H+ <=> Biliverdin + Fe2+ + CO + 6 Oxidized ferredoxin + 3 H2O (R11579, EC 1.14.15.20). Catalysed by heme oxygenase (biliverdin-producing, ferredoxin): K5O09_17750.
Hydroxyproline <=> L-1-Pyrroline-3-hydroxy-5-carboxylate. Hydroxyproline + NAD+ <=> L-1-Pyrroline-3-hydroxy-5-carboxylate + NADH + H+ (R03291, EC 1.5.1.2). Catalysed by pyrroline-5-carboxylate reductase: proC.
Hydroxyproline <=> L-1-Pyrroline-3-hydroxy-5-carboxylate. Hydroxyproline + NADP+ <=> L-1-Pyrroline-3-hydroxy-5-carboxylate + NADPH + H+ (R03293, EC 1.5.1.2). Catalysed by pyrroline-5-carboxylate reductase: proC.
alpha-D-Ribose 1-phosphate <=> D-Ribose 5-phosphate (R01057, EC 5.4.2.2). Catalysed by phosphoglucomutase: pgm.
UMP <=> UTP. UTP + H2O <=> UMP + Diphosphate (R00662, EC 3.6.1.-). Catalysed by nucleoside triphosphate pyrophosphatase: K5O09_04590.
UMP <=> Uridine. UMP + H2O <=> Uridine + Orthophosphate (R00963, EC 3.1.3.5). Catalysed by 5'-nucleotidase: K5O09_16195; 5'/3'-nucleotidase: K5O09_15685.
UMP <=> Uracil. UMP + Diphosphate <=> Uracil + 5-Phospho-alpha-D-ribose 1-diphosphate (R00966, EC 2.4.2.9). Catalysed by uracil phosphoribosyltransferase: upp (K5O09_17465); pyrimidine operon attenuation protein / uracil phosphoribosyltransferase: pyrR (K5O09_10070).
Thiamin diphosphate <=> Thiamin monophosphate. Thiamin diphosphate + H2O <=> Thiamin monophosphate + Orthophosphate (R00615, EC 3.6.1.-). Catalysed by ribosome biogenesis GTPase / thiamine phosphate phosphatase: rsgA.
Thiamin diphosphate <=> Thiamin triphosphate. Thiamin diphosphate + ADP <=> Thiamin triphosphate + AMP (R11319, EC 2.7.4.3). Catalysed by adenylate kinase: K5O09_14820.
Inositol 1-phosphate <=> myo-Inositol. Inositol 1-phosphate + H2O <=> myo-Inositol + Orthophosphate (R01185, EC 3.1.3.25). Catalysed by myo-inositol-1(or 4)-monophosphatase: K5O09_08665.
1-Phosphatidyl-D-myo-inositol <=> Phosphatidyl-myo-inositol monomannoside. GDP-D-mannose + 1-Phosphatidyl-D-myo-inositol <=> GDP + Phosphatidyl-myo-inositol monomannoside (R12038, EC 2.4.1.345). Catalysed by phosphatidyl-myo-inositol alpha-mannosyltransferase: K5O09_03875, K5O09_04870, K5O09_10345.
Menaquinone <=> Menaquinol. Menaquinone + H+ + NADH <=> Menaquinol + NAD+ (R02964, EC 1.6.5.2). Catalysed by NAD(P)H dehydrogenase (quinone): K5O09_00285, K5O09_00670.
2-Polyprenyl-6-methoxy-1,4-benzoquinone <=> 2-Polyprenyl-3-methyl-6-methoxy-1,4-benzoquinone. 2-Polyprenyl-6-methoxy-1,4-benzoquinone + S-Adenosyl-L-methionine <=> 2-Polyprenyl-3-methyl-6-methoxy-1,4-benzoquinone + S-Adenosyl-L-homocysteine (R08774). Catalysed by demethylmenaquinone methyltransferase / 2-methoxy-6-polyprenyl-1,4-benzoquinol methylase: K5O09_01880.
Links Ubiquinol and Ubiquinone. 2 Ubiquinol + Oxygen + 4 H+ <=> 2 Ubiquinone + 2 H2O + 4 H+ (R11325, EC 7.1.1.7). Catalysed by cytochrome bd ubiquinol oxidase subunit I: K5O09_05760, K5O09_08045; cytochrome bd ubiquinol oxidase subunit II: cydB (K5O09_05755), cydB (K5O09_08050).
meso-2,6-Diaminoheptanedioate <=> UDP-N-acetylmuramoyl-L-alanyl-gamma-D-glutamyl-meso-2,6-diaminopimelate. ATP + UDP-N-acetylmuramoyl-L-alanyl-D-glutamate + meso-2,6-Diaminoheptanedioate <=> ADP + Orthophosphate + UDP-N-acetylmuramoyl-L-alanyl-gamma-D-glutamyl-meso-2,6-diaminopimelate (R02788, EC 6.3.2.13). Catalysed by UDP-N-acetylmuramoyl-L-alanyl-D-glutamate--2,6-diaminopimelate ligase: K5O09_11385.
UDP-N-acetylmuramoyl-L-alanyl-gamma-D-glutamyl-meso-2,6-diaminopimelate <=> UDP-N-acetylmuramoyl-L-alanyl-D-glutamyl-6-carboxy-L-lysyl-D-alanyl-D-alanine. ATP + UDP-N-acetylmuramoyl-L-alanyl-gamma-D-glutamyl-meso-2,6-diaminopimelate + D-Alanyl-D-alanine <=> ADP + Orthophosphate + UDP-N-acetylmuramoyl-L-alanyl-D-glutamyl-6-carboxy-L-lysyl-D-alanyl-D-alanine (R04617, EC 6.3.2.10). Catalysed by UDP-N-acetylmuramoyl-tripeptide--D-alanyl-D-alanine ligase: K5O09_11380.
UDP-N-acetylmuramoyl-L-alanyl-D-glutamyl-6-carboxy-L-lysyl-D-alanyl-D-alanine <=> Undecaprenyl-diphospho-N-acetylmuramoyl-L-alanyl-D-glutamyl-meso-2,6-diaminopimeloyl-D-alanyl-D-alanine. UDP-N-acetylmuramoyl-L-alanyl-D-glutamyl-6-carboxy-L-lysyl-D-alanyl-D-alanine + di-trans,poly-cis-Undecaprenyl phosphate <=> UMP + Undecaprenyl-diphospho-N-acetylmuramoyl-L-alanyl-D-glutamyl-meso-2,6-diaminopimeloyl-D-alanyl-D-alanine (R05630, EC 2.7.8.13). Catalysed by phospho-N-acetylmuramoyl-pentapeptide-transferase: mraY (K5O09_11375).
Sucrose <=> D-Glucose + D-Fructose. Sucrose + H2O <=> D-Fructose + D-Glucose (R00801, EC 3.2.1.10, 3.2.1.20). Catalysed by oligo-1,6-glucosidase: K5O09_05220; alpha-glucosidase: K5O09_00200, K5O09_12130, K5O09_12155, K5O09_13540.
Sucrose <=> D-Glucose 1-phosphate. Sucrose + Orthophosphate <=> D-Fructose + D-Glucose 1-phosphate (R00803, EC 2.4.1.7). Catalysed by sucrose phosphorylase: gtfA (K5O09_16625), K5O09_17385.
UDP-glucose <=> alpha,alpha'-Trehalose 6-phosphate. UDP-glucose + alpha-D-Glucose 6-phosphate <=> UDP + alpha,alpha'-Trehalose 6-phosphate (R02737, EC 2.4.1.15). Catalysed by trehalose 6-phosphate synthase: K5O09_02480.
alpha,alpha'-Trehalose 6-phosphate <=> alpha,alpha-Trehalose. alpha,alpha'-Trehalose 6-phosphate + H2O <=> alpha,alpha-Trehalose + Orthophosphate (R02778, EC 3.1.3.12). Catalysed by trehalose 6-phosphate phosphatase: otsB (K5O09_02475).
Cellobiose <=> D-Glucose. Cellobiose + H2O <=> 2 D-Glucose (R00306, EC 3.2.1.21). Catalysed by beta-glucosidase: K5O09_05640, K5O09_13115, K5O09_15375, K5O09_15380, K5O09_15390, K5O09_16170; beta-glucosidase: K5O09_01365, K5O09_05000, K5O09_06215, K5O09_08825, K5O09_17375.
Cellobiose <=> D-Glucose 1-phosphate. Cellobiose + Orthophosphate <=> D-Glucose 1-phosphate + D-Glucose (R00952, EC 2.4.1.20). Catalysed by cellobiose phosphorylase: K5O09_17725.
Cellodextrin <=> Cellobiose. Cellodextrin + (n-2) H2O <=> (n-2) D-Glucose + Cellobiose (R02887, EC 3.2.1.21). Catalysed by beta-glucosidase: K5O09_05640, K5O09_13115, K5O09_15375, K5O09_15380, K5O09_15390, K5O09_16170; beta-glucosidase: K5O09_01365, K5O09_05000, K5O09_06215, K5O09_08825, K5O09_17375.
beta-D-Glucoside <=> D-Glucose. beta-D-Glucoside + H2O <=> D-Glucose + ROH (R03527, EC 3.2.1.21). Catalysed by beta-glucosidase: K5O09_05640, K5O09_13115, K5O09_15375, K5O09_15380, K5O09_15390, K5O09_16170; beta-glucosidase: K5O09_01365, K5O09_05000, K5O09_06215, K5O09_08825, K5O09_17375.
L-Arabinose <=> L-Ribulose (R01761, EC 5.3.1.4). Catalysed by L-arabinose isomerase: araA (K5O09_01685).
O-Succinyl-L-homoserine <=> 2-Oxobutanoate. O-Succinyl-L-homoserine + H2O <=> 2-Oxobutanoate + Succinate + Ammonia (R00999, EC 2.5.1.48). Catalysed by cystathionine gamma-synthase: K5O09_04110, K5O09_05645.
O-Succinyl-L-homoserine <=> L-Homocysteine. O-Succinyl-L-homoserine + Hydrogen sulfide <=> L-Homocysteine + Succinate (R01288, EC 2.5.1.48, 2.5.1.-). Catalysed by cystathionine gamma-synthase: K5O09_04110, K5O09_05645; O-succinylhomoserine sulfhydrylase: K5O09_15980.
(Indol-3-yl)acetamide <=> Indole-3-acetate. (Indol-3-yl)acetamide + H2O <=> Indole-3-acetate + Ammonia (R03096, EC 3.5.1.4). Catalysed by amidase: K5O09_18155.
3-Hydroxyanthranilate <=> Cinnavalininate. 2 3-Hydroxyanthranilate + 4 Oxygen <=> Cinnavalininate + 2 Superoxide + 2 Hydrogen peroxide + 2 H+ (R02670, EC 1.11.1.6). Catalysed by catalase: K5O09_11230.
Nicotinate D-ribonucleotide <=> Nicotinate. Nicotinate D-ribonucleotide + Diphosphate + ADP + Orthophosphate <=> Nicotinate + 5-Phospho-alpha-D-ribose 1-diphosphate + ATP + H2O + H+ (R01724, EC 6.3.4.21). Catalysed by nicotinate phosphoribosyltransferase: K5O09_06130.
Nicotinate <=> Nicotinamide. Nicotinamide + H2O <=> Nicotinate + Ammonia (R01268, EC 3.5.1.19). Catalysed by nicotinamidase/pyrazinamidase: K5O09_10585.
Nicotinate D-ribonucleotide <=> Deamino-NAD+. Deamino-NAD+ + H2O <=> AMP + Nicotinate D-ribonucleotide (R03004, EC 3.6.1.22). Catalysed by NAD+ diphosphatase: nudC (K5O09_14195).
Nicotinate D-ribonucleotide <=> Nicotinate D-ribonucleoside. Nicotinate D-ribonucleotide + H2O <=> Nicotinate D-ribonucleoside + Orthophosphate (R03346, EC 3.1.3.5). Catalysed by 5'-nucleotidase: K5O09_16195; 5'/3'-nucleotidase: K5O09_15685.
Nicotinate D-ribonucleoside <=> Nicotinate. Nicotinate D-ribonucleoside + Orthophosphate <=> Nicotinate + alpha-D-Ribose 1-phosphate + H+ (R02295, EC 2.4.2.1). Catalysed by purine-nucleoside phosphorylase: K5O09_04510; purine-nucleoside phosphorylase: deoD.
NAD+ <=> NADP+. ATP + NAD+ <=> ADP + NADP+ (R00104, EC 2.7.1.23). Catalysed by NAD+ kinase: K5O09_11075.
NAD+ <=> Nicotinamide. NAD+ + Histone N6-acetyl-L-lysine + H2O <=> Nicotinamide + Histone-L-lysine + O-Acetyl-ADP-ribose + H+ (R10633, EC 2.3.1.286). Catalysed by NAD-dependent protein deacetylase/lipoamidase: K5O09_16350.
NAD+ <=> Nicotinamide. NAD+ + Protein N6-acetyl-L-lysine + H2O <=> Nicotinamide + Protein lysine + O-Acetyl-ADP-ribose + H+ (R10634, EC 2.3.1.286). Catalysed by NAD-dependent protein deacetylase/lipoamidase: K5O09_16350.
NAD+ <=> NADP+. NADPH + NAD+ + H+ <=> NADP+ + NADH + H+ (R13176, EC 7.1.1.1). Catalysed by proton-translocating NAD(P)+ transhydrogenase subunit alpha: K5O09_03965; proton-translocating NAD(P)+ transhydrogenase subunit beta: pntB (K5O09_03970).
dGDP <=> dGTP. dGTP + Pyruvate <=> dGDP + Phosphoenolpyruvate (R01858, EC 2.7.1.40). Catalysed by pyruvate kinase: pyk.
dGDP <=> dGMP. ATP + dGMP <=> ADP + dGDP (R02090, EC 2.7.4.8). Catalysed by guanylate kinase: gmk.
dCDP <=> dCMP. ATP + dCMP <=> ADP + dCDP (R01665, EC 2.7.4.25). Catalysed by CMP/dCMP kinase: cmk.
Links Enzyme N6-(lipoyl)lysine + 4-Methyl-2-oxopentanoate and [Dihydrolipoyllysine-residue (2-methylpropanoyl)transferase] S-(3-methylbutanoyl)dihydrolipoyllysine. 4-Methyl-2-oxopentanoate + Enzyme N6-(lipoyl)lysine <=> [Dihydrolipoyllysine-residue (2-methylpropanoyl)transferase] S-(3-methylbutanoyl)dihydrolipoyllysine + CO2 (R01702, EC 1.2.4.4). Catalysed by 2-oxoisovalerate dehydrogenase E1 component subunit alpha: pdhA; 2-oxoisovalerate dehydrogenase E1 component subunit beta: K5O09_17810.
L-Alanine <=> Pyruvate. L-Alanine + NAD+ + H2O <=> Pyruvate + Ammonia + NADH + H+ (R00396, EC 1.4.1.1). Catalysed by alanine dehydrogenase: ald (K5O09_08980).
L-Alanine <=> D-Alanine (R00401, EC 5.1.1.1). Catalysed by alanine racemase: alr (K5O09_14685).
2,3-Dihydroxytoluene <=> 2-Hydroxy-6-keto-2,4-heptadienoate. 2,3-Dihydroxytoluene + Oxygen <=> 2-Hydroxy-6-keto-2,4-heptadienoate (R04089, EC 1.13.11.2). Catalysed by catechol 2,3-dioxygenase: K5O09_05920.
4-Guanidinobutanamide <=> 4-Guanidinobutanoate. 4-Guanidinobutanamide + H2O <=> 4-Guanidinobutanoate + Ammonia (R03180, EC 3.5.1.4). Catalysed by amidase: K5O09_18155.
Indole <=> L-Tryptophan. L-Serine + Indole <=> L-Tryptophan + H2O (R00674, EC 4.2.1.20). Catalysed by tryptophan synthase alpha chain: trpA; tryptophan synthase beta chain: trpB.
Pyridoxal phosphate <=> Pyridoxamine phosphate. Pyridoxamine phosphate + H2O + Oxygen <=> Pyridoxal phosphate + Ammonia + Hydrogen peroxide (R00277, EC 1.4.3.5). Catalysed by pyridoxamine 5'-phosphate oxidase: K5O09_05440.
D-Gluconic acid <=> 6-Phospho-D-gluconate. ATP + D-Gluconic acid <=> ADP + 6-Phospho-D-gluconate (R01737, EC 2.7.1.12). Catalysed by gluconokinase: K5O09_00885.
O-Phospho-L-serine <=> L-Cysteine. O-Phospho-L-serine + Hydrogen sulfide <=> L-Cysteine + Orthophosphate (R07274, EC 2.5.1.47). Catalysed by cysteine synthase: cysK.
Thymine <=> Thymidine. Thymidine + Orthophosphate <=> Thymine + 2-Deoxy-D-ribose 1-phosphate (R01570, EC 2.4.2.4). Catalysed by thymidine phosphorylase: K5O09_04475.
Thymidine <=> dTMP. ATP + Thymidine <=> ADP + dTMP (R01567, EC 2.7.1.21). Catalysed by thymidine kinase: K5O09_08650.
dTTP <=> dTMP. dTTP + H2O <=> dTMP + Diphosphate (R11323, EC 3.6.1.-). Catalysed by nucleoside triphosphate pyrophosphatase: K5O09_04590.
Thymidine <=> dTMP. dTMP + H2O <=> Thymidine + Orthophosphate (R01569, EC 3.1.3.5). Catalysed by 5'-nucleotidase: K5O09_16195; 5'/3'-nucleotidase: K5O09_15685.
Biotin <=> Biotinyl-5'-AMP. ATP + Biotin <=> Diphosphate + Biotinyl-5'-AMP (R01074, EC 6.3.4.15). Catalysed by BirA family transcriptional regulator, biotin operon repressor / biotin---[acetyl-CoA-carboxylase] ligase: K5O09_04620.
Biotinyl-5'-AMP <=> Holo-[carboxylase]. Biotinyl-5'-AMP + Apo-[carboxylase] <=> AMP + Holo-[carboxylase] (R05145, EC 6.3.4.15). Catalysed by BirA family transcriptional regulator, biotin operon repressor / biotin---[acetyl-CoA-carboxylase] ligase: K5O09_04620.
Urea <=> HCO3-. Urea + 2 H2O <=> HCO3- + 2 Ammonia (R13420, EC 3.5.1.5). Catalysed by urease subunit alpha: K5O09_07810; urease subunit beta: ureB (K5O09_07815); urease subunit gamma: K5O09_07820.
HCO3- <=> CO2. HCO3- + H+ <=> CO2 + H2O (R10092, EC 4.2.1.1). Catalysed by carbonic anhydrase: K5O09_04175.
ADP-glucose <=> alpha-Maltose 1-phosphate. ADP-glucose + D-Glucose 1-phosphate <=> ADP + alpha-Maltose 1-phosphate (R11530, EC 2.4.1.342). Catalysed by alpha-maltose-1-phosphate synthase: glgA (K5O09_10875).
alpha-Maltose 1-phosphate <=> Amylose. alpha-Maltose 1-phosphate + Amylose(n) <=> Orthophosphate + Amylose(n+2) (R09994, EC 2.4.99.16). Catalysed by starch synthase (maltosyl-transferring): K5O09_05075.
Starch <=> Dextrin. Starch <=> Dextrin + Maltose (R02112, EC 3.2.1.1, 3.2.1.133). Catalysed by cyclomaltodextrinase / maltogenic alpha-amylase / neopullulanase: K5O09_15165; maltose alpha-D-glucosyltransferase / alpha-amylase: treS (K5O09_05070).
Cyclomaltodextrin <=> Maltodextrin. Cyclomaltodextrin + H2O <=> Maltodextrin (R03122, EC 3.2.1.54). Catalysed by cyclomaltodextrinase / maltogenic alpha-amylase / neopullulanase: K5O09_15165.
Maltodextrin <=> Maltose. Maltodextrin + H2O <=> Maltose (R11262, EC 3.2.1.1, 3.2.1.133). Catalysed by cyclomaltodextrinase / maltogenic alpha-amylase / neopullulanase: K5O09_15165; maltose alpha-D-glucosyltransferase / alpha-amylase: treS.
Maltose <=> D-Glucose. Maltose + H2O <=> 2 D-Glucose (R00028, EC 3.2.1.20). Catalysed by alpha-glucosidase: K5O09_00200, K5O09_12130, K5O09_12155, K5O09_13540.
Maltose <=> alpha,alpha-Trehalose (R01557, EC 5.4.99.16). Catalysed by maltose alpha-D-glucosyltransferase / alpha-amylase: treS.
Maltose <=> D-Glucose. Amylose + n D-Glucose <=> n Maltose (R05196, EC 2.4.1.25). Catalysed by 4-alpha-glucanotransferase: malQ.
Maltose <=> alpha-Maltose 1-phosphate. ATP + Maltose <=> ADP + alpha-Maltose 1-phosphate (R09945, EC 2.7.1.175). Catalysed by maltokinase: K5O09_05065.
4a-Hydroxytetrahydrobiopterin <=> Dihydrobiopterin. 4a-Hydroxytetrahydrobiopterin <=> Dihydrobiopterin + H2O (R04734, EC 4.2.1.96). Catalysed by 4a-hydroxytetrahydrobiopterin dehydratase: K5O09_05195.
Naringenin <=> Naringenin 7-O-beta-D-glucoside. Naringenin 7-O-beta-D-glucoside + H2O <=> Naringenin + beta-D-Glucose (R13081, EC 3.2.1.21). Catalysed by beta-glucosidase: K5O09_05640, K5O09_13115, K5O09_15375, K5O09_15380, K5O09_15390, K5O09_16170; beta-glucosidase: K5O09_01365, K5O09_05000, K5O09_06215, K5O09_08825, K5O09_17375.
(S)-4-Hydroxymandelonitrile <=> Dhurrin. Dhurrin + H2O <=> (S)-4-Hydroxymandelonitrile + beta-D-Glucose (R10035, EC 3.2.1.21). Catalysed by beta-glucosidase: K5O09_05640, K5O09_13115, K5O09_15375, K5O09_15380, K5O09_15390, K5O09_16170; beta-glucosidase: K5O09_01365, K5O09_05000, K5O09_06215, K5O09_08825, K5O09_17375.
Reduced FMN <=> FMN. Reduced FMN + NADP+ <=> FMN + NADPH + H+ (R05706, EC 1.5.1.38). Catalysed by FMN reductase: K5O09_15780.
5-Oxoproline <=> L-Glutamate. ATP + 5-Oxoproline + 2 H2O <=> ADP + Orthophosphate + L-Glutamate (R00251, EC 3.5.2.9). Catalysed by 5-oxoprolinase (ATP-hydrolysing) subunit A: K5O09_01590.
Propanoate <=> Propanoyl-CoA. ATP + Propanoate + CoA <=> AMP + Diphosphate + Propanoyl-CoA (R00925, EC 6.2.1.1). Catalysed by acetyl-CoA synthetase: acs.
Propanoate <=> Propanoyl-CoA. Acetyl-CoA + Propanoate <=> Acetate + Propanoyl-CoA (R00928, EC 2.8.3.1). Catalysed by propionate CoA-transferase: K5O09_01510.
Propanoate <=> Propanoyl phosphate. ATP + Propanoate <=> ADP + Propanoyl phosphate (R01353, EC 2.7.2.1). Catalysed by acetate kinase: K5O09_14575.
D-Tagatose 6-phosphate <=> D-Tagatose 1,6-bisphosphate. D-Tagatose 6-phosphate + ATP <=> D-Tagatose 1,6-bisphosphate + ADP (R03236, EC 2.7.1.11). Catalysed by ATP-dependent phosphofructokinase / diphosphate-dependent phosphofructokinase: K5O09_10515.

Name of this pathway: Metabolic pathways - Cellulomonas sp. C5510
KEGG pathway celc01100
